MetaCyc:phylloquinol biosynthesis in an organism or community that the file does not name
Subsystem of Model Exported from COBRA Toolbox (emilpaulitz/PCM), a genome-scale metabolic model of an organism or community that the file does not name. It holds 3 reactions and 3 genes.

reaction | equation | compartment | EC | gene rule | PMID
R12255: phytyl-diphosphate:2-carboxy-1,4-naphthoquinone phytyltransferase | [PR010401] Phytyl_diphosphate + 2-Carboxy-1,4-naphthoquinone => CO2, carbon dioxide + Diphosphate, Pyrophosphate + 2-Phytyl-1,4-naphthoquinone | chloroplast | 2.5.1.130 | At1g60600 | -
R11061: NADPH:demethylphylloquinone oxidoreductase | NADPH + H+, proton + 2-Phytyl-1,4-naphthoquinone <=> NADP+ + Demethylphylloquinol | chloroplast | 1.6.5.12 | At5g08740 | -
R04994: S-adenosyl-L-methionine:2-phytyl-1,4-naphthoquinol C-methyltransferase | S-Adenosylmethionine + Demethylphylloquinol <=> Adenosylhomocysteine + H+, proton + Phylloquinol | chloroplast | 2.1.1.329 | At1g23360 | -